UDP-N-acetyl-D-galactosamine biosynthesis III in Phenylobacterium zucineum
Subsystem of Phenylobacterium-zucineum (paromita98/RECONSTRUCTION-OF-GENOME-SCALE-METABOLIC-MODEL), a genome-scale metabolic model of Phenylobacterium zucineum. It holds 6 reactions and 2 genes.

1. D-glucose-6-phosphate aldose-ketose-isomerase, EC 5.3.1.9
   D-glucose-6-phosphate <-> D-fructose-6-phosphate  (cytosol)
   Genes: NC_011144_1_327103_328590

2. L-glutamine:D-fructose-6-phosphate isomerase (deaminating), EC 2.6.1.16, 5.3.1.19
   L-Glutamine + D-fructose-6-phosphate <-> L-Glutamate + D-Glucosamine phosphate  (cytosol)
   Genes: NC_011144_1_3384522_3386336

3. L-glutamine:D-fructose-6-phosphate isomerase (deaminating), EC 2.6.1.16, 5.3.1.19
   L-Glutamine + 6-O-phosphonato-beta-D-fructofuranose <-> L-Glutamate + D-Glucosamine phosphate  (cytosol)
   Genes: NC_011144_1_3384522_3386336

4. beta-D-Glucose 6-phosphate ketol-isomerase, EC 5.3.1.9
   beta-D-Glucose 6-phosphate <-> D-fructose-6-phosphate  (cytosol)
   Genes: NC_011144_1_327103_328590

5. alpha-D-Glucose 6-phosphate ketol-isomerase, EC 5.3.1.9
   D-glucose-6-phosphate <-> beta-D-Glucose 6-phosphate  (cytosol)
   Genes: NC_011144_1_327103_328590

6. alpha-D-Glucose 6-phosphate ketol-isomerase, EC 5.3.1.9
   6-O-phosphonato-alpha-D-glucopyranose <-> 6-O-phosphonato-beta-D-fructofuranose  (cytosol)
   Genes: NC_011144_1_327103_328590

Genes: NC_011144_1_3384522_3386336, NC_011144_1_327103_328590